Lactobacillus plantarum strain Nizo2831 (Tjmoutinho/Lactobacillus): Porphyrin and chlorophyll metabolism
Organism: Lactiplantibacillus plantarum
17 reactions and 4 genes.
The model file names no subsystems; reactions are grouped by the subsystem or pathway that their identifiers have in BiGG, VMH, KEGG or MetaCyc, so a group may be only a fragment of its pathway.

1. L-Glutamate:tRNA(Glu) ligase (AMP-forming) (rxn06937_c), EC 6.1.1.17, 6.1.1.24
   ATP + L-Glutamate + tRNA-Glu => PPi + AMP + H+ + L-Glutamyl-tRNA-Glu  (cytosol)
   Genes: 1590_._217_._peg_._3105

2. precorrin-8X methylmutase (rxn04052_c), EC 5.4.1.2, 5.4.99.60
   2 H+ + Cobalt-precorrin 8 <=> Cobyrinate  (cytosol)
   Genes: 1590_._217_._peg_._663

3. Precorrin 8X 11,12-methylmutase (rxn03512_c), EC 5.4.1.2, 5.4.99.61
   3 H+ + Precorrin 8 <=> Hydrogenobyrinate  (cytosol)
   Genes: 1590_._217_._peg_._663

4. protoheme ferro-lyase (protoporphyrin-forming) (rxn00224_c), EC 4.99.1.1
   Protoporphyrin + Fe2+ <=> Heme + 2 H+  (cytosol)
   Genes: 1590_._217_._peg_._847

5. Protoporphyrinogen-IX:oxygen oxidoreductase (rxn02304_c), EC 1.3.3.4
   6 H2O + 2 Protoporphyrin => 3 O2 + 2 ProtoporphyrinogenIX  (cytosol)

6. Coproporphyrinogen:oxygen oxidoreductase(decarboxylating) (rxn02303_c), EC 1.3.3.3
   2 H2O + 2 CO2 + ProtoporphyrinogenIX => O2 + 2 H+ + CoproporphyrinogenIII  (cytosol)

7. Uroporphyrinogen-III carboxy-lyase (rxn02288_c), EC 4.1.1.37
   4 CO2 + CoproporphyrinogenIII => 4 H+ + UroporphyrinogenIII  (cytosol)

8. S-Adenosyl-L-methionine:uroporphyrin-III C-methyltransferase (rxn02287_c), EC 2.1.1.107
   2 S-Adenosyl-L-methionine + UroporphyrinogenIII => 2 S-Adenosyl-homocysteine + H+ + Precorrin 2  (cytosol)

9. S-Adenosyl-L-methionine:uroporphyrin-III C-methyltransferase (rxn02774_c), EC 1.3.1.76
   NAD + Precorrin 2 => NADH + 2 H+ + Sirohydrochlorin  (cytosol)

10. S-Adenosyl-L-methionine:uroporphyrin-III C-methyltransferase (rxn02056_c), EC 4.99.1.4
   Sirohydrochlorin + Fe2+ => 2 H+ + Siroheme  (cytosol)

11. Nicotinate-nucleotide:dimethylbenzimidazole phospho-D-ribosyltransferase (rxn02897_c), EC 2.4.2.21
   Nicotinate ribonucleotide + Dimethylbenzimidazole => H+ + Niacin + alpha-Ribazole 5'-phosphate  (cytosol)

12. alpha-ribazole 5-phosphate phosphatase (rxn03150_c), EC 3.1.3.73
   H2O + alpha-Ribazole 5'-phosphate => Phosphate + alpha-Ribazole  (cytosol)

13. Adenosylcobalamin 5'-phosphate synthase (rxn03538_c), EC 2.7.8.26
   alpha-Ribazole + Adenosylcobinamide-GDP => H+ + GMP + Calomide  (cytosol)

14. ATP:cobinamide Cobeta-adenosyltransferase (rxn05029_c), EC 2.5.1.17
   ATP + H+ + Cobinamide => Triphosphate + Adenosyl cobinamide  (cytosol)

15. Adenosyl cobinamide kinase (rxn03536_c), EC 2.7.1.156
   ATP + Adenosyl cobinamide <=> ADP + H+ + Adenosyl cobinamide phosphate  (cytosol)
   Genes: 1590_._217_._peg_._2022

16. rxn04413 (rxn04413_c), EC 2.7.1.156
   GTP + Adenosyl cobinamide <=> GDP + H+ + Adenosyl cobinamide phosphate  (cytosol)
   Genes: 1590_._217_._peg_._2022

17. Adenosyl cobinamide phosphate guanyltransferase (rxn03537_c), EC 2.7.7.62
   GTP + Adenosyl cobinamide phosphate => PPi + H+ + Adenosylcobinamide-GDP  (cytosol)